One subsystem of Campylobacter_jejuni_subsp._jejuni_NCTC_11168_SEED_model (yw595/SEED), a genome-scale metabolic model of Campylobacter jejuni subsp. jejuni NCTC 11168 = ATCC 700819: 7 reactions and 7 genes.

reaction | equation | compartment | EC | gene rule | PMID
N-Succinyl-LL-2,6-diaminoheptanedioate amidohydrolase | H2O + N-Succinyl-L-2,6-diaminopimelate <-> Succinate + LL-2,6-Diaminopimelate | cytosol | 3.5.1.18 | peg.976 | -
LL-2,6-Diaminoheptanedioate 2-epimerase | LL-2,6-Diaminopimelate <-> meso-2,6-Diaminopimelate | cytosol | 5.1.1.7 | peg.1440 | -
meso-2,6-Diaminoheptanedioate carboxy-lyase | H+ + meso-2,6-Diaminopimelate -> CO2 + L-Lysine | cytosol | 4.1.1.20 | peg.283 | -
Succinyl-CoA:2,3,4,5-tetrahydropyridine-2,6-dicarboxylate | H2O + Succinyl-CoA + tetrahydrodipicolinate <-> CoA + N-Succinyl-L-2-amino-6-oxopimelate | cytosol | 2.3.1.117 | peg.1511 | -
N-Succinyl-L-2,6-diaminoheptanedioate:2-ocoglytarate | 2-Oxoglutarate + N-Succinyl-L-2,6-diaminopimelate <-> L-Glutamate + N-Succinyl-L-2-amino-6-oxopimelate | cytosol | 2.6.1.17 | peg.200 | -
2,3,4,5-Tetrahydrodipicolinate:NADP+ oxidoreductase | NADP + tetrahydrodipicolinate <-> NADPH + H+ + Dihydrodipicolinate | cytosol | 1.3.1.26 | peg.185 | -
L-Aspartate-4-semialdehyde hydro-lyase (adding pyruvate and | Pyruvate + L-Aspartate4-semialdehyde -> 2 H2O + H+ + Dihydrodipicolinate | cytosol | 4.2.1.52 | peg.745 | -

Genes: peg.976, peg.1511, peg.185, peg.283, peg.200, peg.1440, peg.745

Subsystem: Lysine Biosynthesis DAP Pathway